Phenylalanine metabolism in Escherichia coli KTE107
Subsystem of AGORA2 Escherichia coli KTE107, a genome-scale metabolic model of Escherichia coli KTE107, version 2.01. It holds 34 reactions and 45 genes.

reaction | equation | compartment | EC | gene rule | PMID
3-hydroxycinnamate hydroxylase | 3-hydroxycinnamic acid + H+ + NADH + O2 => 2,3-dihydroxicinnamic acid + H2O + NAD+ | cytosol | 1.14.13.- | A1WS_RS19700 | -
2,3-dihydroxycinnamate 1,2-dioxygenase | 2,3-dihydroxicinnamic acid + O2 => H+ + 2-hydroxy-6-ketononatrienedioate | cytosol | 1.13.11.16 | A1WS_RS19695 | -
2-hydroxy-6-ketononotrienedioate hydrolase | H2O + 2-hydroxy-6-ketononatrienedioate => Fumarate + H+ + 2-Oxopent-4-enoate | cytosol | 3.7.1.14 | A1WS_RS20030 or A1WS_RS19690 | -
2-oxopent-4-enoate hydratase | H2O + 2-Oxopent-4-enoate => 4-Hydroxy-2-oxopentanoate | cytosol | 4.2.1.80 | WP_000184938.1 or A1WS_RS20025 or WP_000160708.1 or A1WS_RS19685 | -
4-hydroxy-2-oxopentanoate aldolase | 4-Hydroxy-2-oxopentanoate => Acetaldehyde + Pyruvate | cytosol | 4.1.3.39 | (WP_001013499.1 or WP_001013515.1 or A1WS_RS20015 or A1WS_RS19675) or (A1WS_RS19675 or WP_001013499.1 or A1WS_RS20015 or WP_001013515.1) | -
3-(3-hydroxy-phenyl)propionate hydroxylase | 3-(3-hydroxy-phenyl)propionate + H+ + NADH + O2 => 3-(2,3-Dihydroxyphenyl)propanoate + H2O + NAD+ | cytosol | 1.14.13.- | A1WS_RS19700 | -
2,3-dihydroxypheylpropionate 1,2-dioxygenase | 3-(2,3-Dihydroxyphenyl)propanoate + O2 => H+ + 2-Hydroxy-6-oxonona-2,4-diene-1,9-dioate | cytosol | 1.13.11.16 | A1WS_RS19695 | -
2-hydroxy-6-ketonona-2,4-dienedioic acid hydrolase | H2O + 2-Hydroxy-6-oxonona-2,4-diene-1,9-dioate => H+ + 2-Oxopent-4-enoate + Succinate | cytosol | 3.7.1.- | A1WS_RS20030 or A1WS_RS19690 | -
Cinnamate dioxygenase | trans-Cinnamate + H+ + NADH + O2 => cis-3-(3-carboxyethenyl)-3,5-cyclohexadiene-1,2-diol + NAD+ | cytosol | 1.14.12.19, 1.14.12.- | A1WS_RS08580 or A1WS_RS08575 | -
2,3-dihydroxycinnamate dehydrogenase | cis-3-(3-carboxyethenyl)-3,5-cyclohexadiene-1,2-diol + NAD+ => 2,3-dihydroxicinnamic acid + H+ + NADH | cytosol | 1.3.1.87 | A1WS_RS08565 | -
3-deoxy-D-arabino-heptulosonate 7-phosphate synthetase | D-Erythrose 4-phosphate + H2O + Phosphoenolpyruvate => 2-Dehydro-3-deoxy-D-arabino-heptonate 7-phosphate + phosphate | cytosol | 4.1.2.15 | unknown gene and (A1WS_RS12795 or A1WS_RS18050 or A1WS_RS08275) and unknown gene | -
3-dehydroquinate synthase | 2-Dehydro-3-deoxy-D-arabino-heptonate 7-phosphate => 3-Dehydroquinate + phosphate | cytosol | 4.2.3.4 | A1WS_RS04175 or WP_000439850.1 | -
3-dehydroquinate dehydratase, irreversible | 3-Dehydroquinate => 3-Dehydroshikimate + H2O | cytosol | 4.2.1.10 | A1WS_RS12845 | -
shikimate dehydrogenase | 3-Dehydroshikimate + H+ + NADPH <=> NADP+ + Shikimate | cytosol | 1.1.1.25 | A1WS_RS04715 or A1WS_RS12850 or WP_000451243.1 or WP_016246025.1 | -
shikimate:NAD+ 3-oxidoreductase | NAD+ + Shikimate <=> 3-Dehydroshikimate + H+ + NADH | cytosol | - | WP_016246025.1 | -
shikimate kinase | ATP + Shikimate => ADP + H+ + Shikimate 5-phosphate | cytosol | 2.7.1.71 | 1182703.3.4170_1.peg | -
3-phosphoshikimate 1-carboxyvinyltransferase | Phosphoenolpyruvate + Shikimate 5-phosphate <=> 5-O-(1-Carboxyvinyl)-3-phosphoshikimate + phosphate | cytosol | 2.5.1.19 | 1182703.3.1429_6.peg | -
chorismate synthase | 5-O-(1-Carboxyvinyl)-3-phosphoshikimate => chorismate + phosphate | cytosol | 4.2.3.5 | 1182703.3.2963_9.peg | -
chorismate mutase | chorismate => Prephenate | cytosol | 5.4.99.5 | 1182703.3.3293_10_13.peg or 1182703.3.3294_10_23.peg or 1182703.3.974_10.peg | -
L-arogenate aminotransferase | L-Arogenate + 2-Oxoglutarate <=> L-glutamate + Prephenate | cytosol | - | A1WS_RS05685 or WP_001301395.1 | -
Phenylalanine Transaminase | 2-Oxoglutarate + L-phenylalanine <=> L-glutamate + keto-phenylpyruvate | cytosol | 2.6.1.1, 2.6.1.42, 2.6.1.5, 2.6.1.57, 2.6.1.58, 2.6.1.9 | 1182703.3.1449_21.peg or 1182703.3.2134_21.peg or 1182703.3.2660_20.peg or 1182703.3.306_21.peg or 1182703.3.51_16.peg | -
Phenylpyruvate:Oxygen Oxidoreductase (Hydroxylating, Decarboxylating) | O2 + keto-phenylpyruvate => 2-Hydroxyphenylacetate + CO2 | cytosol | 1.13.11.27 | A1WS_RS22810 or A1WS_RS22810 | -
L-arogenate:2-oxoglutarate aminotransferase | L-Arogenate + Oxaloacetate <=> L-aspartate + Prephenate | cytosol | 2.6.1.57 | 1182703.3.1449_21.peg or 1182703.3.2134_21.peg or 1182703.3.2660_20.peg or 1182703.3.306_21.peg or 1182703.3.51_16.peg | -
prephenate dehydratase | H+ + Prephenate => CO2 + H2O + keto-phenylpyruvate | cytosol | 4.2.1.51 | 1182703.3.3293_10_13.peg | -
L-quinate:NADP+ 3-oxidoreductase | NADP+ + Quinate <=> 3-Dehydroquinate + H+ + NADPH | cytosol | - | WP_016246025.1 | -
Quinate:NAD+ 5-oxidoreductase | NAD+ + Quinate <=> 3-Dehydroquinate + H+ + NADH | cytosol | - | WP_016246025.1 | -
Melilotate 3-monooxygenase | H+ + Melilotate + NADH + O2 => 3-(2,3-Dihydroxyphenyl)propanoate + H2O + NAD+ | cytosol | 1.14.13.4 | A1WS_RS19700 | -
L-Phenylalanine Carboxy-Lyase | H+ + L-phenylalanine => CO2 + 2-phenylethanamine | cytosol | 4.1.1.28, 4.1.1.53 | WP_016246449.1 or A1WS_RS01385 | -
Phenylpropanoate Dioxygenase | H+ + NADH + O2 + Phenylpropanoate => cis-3-(3-carboxyethyl)-3,5-cyclohexadiene-1,2-diol + NAD+ | cytosol | 1.14.12.19 | A1WS_RS08580 or A1WS_RS08575 or (A1WS_RS08570 and A1WS_RS08560) | -
2,3-dihydroxyphenylpropionate dehydrogenase | cis-3-(3-carboxyethyl)-3,5-cyclohexadiene-1,2-diol + NAD+ => 3-(2,3-Dihydroxyphenyl)propanoate + H+ + NADH | cytosol | 1.3.1.87 | A1WS_RS08565 | -
Phenylacetaldehyde:NAD+ Oxidoreductase Phenylalanine Metabolism Styrene Degradation | H2O + NAD+ + phenylacetaldehyde => 2 H+ + NADH + phenylacetate | cytosol | 1.2.1.5 | A1WS_RS14300 | -
Phenylacetate Coenzyme A Ligase | ATP + CoA + phenylacetate => AMP + phenylacetyl-CoA(4-) + Diphosphate | cytosol | 6.2.1.30 | A1WS_RS14235 | -
predicted multicomponent oxygenase/reductase subunit for phenylacetic acid degradation | H2O + O2 + phenylacetyl-CoA(4-) => cis-dihydrodiol derivative of phenylacetyl-CoA | cytosol | 1.14.13.149 | - | -
Beta-ketoadipyl-CoA thiolase | CoA + cis-dihydrodiol derivative of phenylacetyl-CoA + H2O => Acetyl-CoA + 3-hydroxyadipyl-CoA | cytosol | 2.3.1.16 | - | -

Genes: A1WS_RS19700, 1182703.3.3293_10_13.peg, 1182703.3.3294_10_23.peg, 1182703.3.974_10.peg, 1182703.3.2963_9.peg, A1WS_RS08580, A1WS_RS08575, A1WS_RS12795, A1WS_RS18050, A1WS_RS08275, A1WS_RS08565, A1WS_RS19695, A1WS_RS04175, WP_000439850.1, A1WS_RS12845, A1WS_RS20030, A1WS_RS19690, WP_001013499.1, WP_001013515.1, A1WS_RS20015, A1WS_RS19675, A1WS_RS05685, WP_001301395.1, 1182703.3.1449_21.peg, 1182703.3.2134_21.peg, 1182703.3.2660_20.peg, 1182703.3.306_21.peg, 1182703.3.51_16.peg, WP_000184938.1, A1WS_RS20025, WP_000160708.1, A1WS_RS19685, A1WS_RS14235, WP_016246449.1, A1WS_RS01385, A1WS_RS22810, A1WS_RS08570, A1WS_RS08560, 1182703.3.1429_6.peg, WP_016246025.1, A1WS_RS04715, A1WS_RS12850, WP_000451243.1, 1182703.3.4170_1.peg, A1WS_RS14300